A KEGG organism pathway
Organism: Streptomyces endophytica (Prokaryotes > Bacteria > Actinomycetota > Streptomyces) (part 1 of 7)
Genes are placed on KEGG's reference pathway by orthology. The organism may not use every step.

Reaction sequence 1 (genes listed for only part of it)
(1) Palmitoyl-CoA <=> trans-Hexadec-2-enoyl-CoA. Palmitoyl-CoA + FAD <=> trans-Hexadec-2-enoyl-CoA + FADH2 (R01279, EC 1.3.8.7, 1.3.8.8). Catalysed by acyl-CoA dehydrogenase: OJ254_19890; long-chain-acyl-CoA dehydrogenase: OJ254_14405.
(2) trans-Hexadec-2-enoyl-CoA <=> (S)-3-Hydroxyhexadecanoyl-CoA. (S)-3-Hydroxyhexadecanoyl-CoA <=> trans-Hexadec-2-enoyl-CoA + H2O (R04738, EC 4.2.1.17). Catalysed by enoyl-CoA hydratase: OJ254_02360; 3-hydroxyacyl-CoA dehydrogenase / enoyl-CoA hydratase / 3-hydroxybutyryl-CoA epimerase: OJ254_27565.
(3) (S)-3-Hydroxyhexadecanoyl-CoA <=> 3-Oxopalmitoyl-CoA. (S)-3-Hydroxyhexadecanoyl-CoA + NAD+ <=> 3-Oxopalmitoyl-CoA + NADH + H+ (R04737, EC 1.1.1.35). Catalysed by 3-hydroxyacyl-CoA dehydrogenase / enoyl-CoA hydratase / 3-hydroxybutyryl-CoA epimerase: OJ254_27565.
(4) 3-Oxopalmitoyl-CoA <=> Tetradecanoyl-CoA + Acetyl-CoA. Tetradecanoyl-CoA + Acetyl-CoA <=> CoA + 3-Oxopalmitoyl-CoA (R03991, EC 2.3.1.16). Catalysed by acetyl-CoA acyltransferase: OJ254_16460, OJ254_30050.
(5) Tetradecanoyl-CoA <=> trans-Tetradec-2-enoyl-CoA. Tetradecanoyl-CoA + FAD <=> trans-Tetradec-2-enoyl-CoA + FADH2 (R03990, EC 1.3.8.7, 1.3.8.8). Catalysed by acyl-CoA dehydrogenase: OJ254_19890; long-chain-acyl-CoA dehydrogenase: OJ254_14405.
(6) trans-Tetradec-2-enoyl-CoA <=> (S)-3-Hydroxytetradecanoyl-CoA. (S)-3-Hydroxytetradecanoyl-CoA <=> trans-Tetradec-2-enoyl-CoA + H2O (R04740, EC 4.2.1.17). Catalysed by enoyl-CoA hydratase: OJ254_02360; 3-hydroxyacyl-CoA dehydrogenase / enoyl-CoA hydratase / 3-hydroxybutyryl-CoA epimerase: OJ254_27565.
(7) (S)-3-Hydroxytetradecanoyl-CoA <=> 3-Oxotetradecanoyl-CoA. (S)-3-Hydroxytetradecanoyl-CoA + NAD+ <=> 3-Oxotetradecanoyl-CoA + NADH (R04739, EC 1.1.1.35). Catalysed by 3-hydroxyacyl-CoA dehydrogenase / enoyl-CoA hydratase / 3-hydroxybutyryl-CoA epimerase: OJ254_27565.
(8) 3-Oxotetradecanoyl-CoA <=> Lauroyl-CoA + Acetyl-CoA. Lauroyl-CoA + Acetyl-CoA <=> CoA + 3-Oxotetradecanoyl-CoA (R03858, EC 2.3.1.16). Catalysed by acetyl-CoA acyltransferase: OJ254_16460, OJ254_30050.
(9) Lauroyl-CoA <=> 2-trans-Dodecenoyl-CoA. Lauroyl-CoA + FAD <=> 2-trans-Dodecenoyl-CoA + FADH2 (R03857, EC 1.3.8.7, 1.3.8.8). Catalysed by acyl-CoA dehydrogenase: OJ254_19890; long-chain-acyl-CoA dehydrogenase: OJ254_14405.
(10) 2-trans-Dodecenoyl-CoA <=> (S)-3-Hydroxydodecanoyl-CoA. (S)-3-Hydroxydodecanoyl-CoA <=> 2-trans-Dodecenoyl-CoA + H2O (R04170, EC 4.2.1.17). Catalysed by enoyl-CoA hydratase: OJ254_02360; 3-hydroxyacyl-CoA dehydrogenase / enoyl-CoA hydratase / 3-hydroxybutyryl-CoA epimerase: OJ254_27565.
(11) (S)-3-Hydroxydodecanoyl-CoA <=> 3-Oxododecanoyl-CoA. (S)-3-Hydroxydodecanoyl-CoA + NAD+ <=> 3-Oxododecanoyl-CoA + NADH + H+ (R04741, EC 1.1.1.35). Catalysed by 3-hydroxyacyl-CoA dehydrogenase / enoyl-CoA hydratase / 3-hydroxybutyryl-CoA epimerase: OJ254_27565.
(12) 3-Oxododecanoyl-CoA <=> Decanoyl-CoA + Acetyl-CoA. Decanoyl-CoA + Acetyl-CoA <=> CoA + 3-Oxododecanoyl-CoA (R04742, EC 2.3.1.16). Catalysed by acetyl-CoA acyltransferase: OJ254_16460, OJ254_30050.
(13) Decanoyl-CoA <=> trans-Dec-2-enoyl-CoA. Decanoyl-CoA + FAD <=> trans-Dec-2-enoyl-CoA + FADH2 (R04754, EC 1.3.8.7, 1.3.8.8). Catalysed by acyl-CoA dehydrogenase: OJ254_19890; long-chain-acyl-CoA dehydrogenase: OJ254_14405.
(14) trans-Dec-2-enoyl-CoA <=> (S)-Hydroxydecanoyl-CoA. (S)-Hydroxydecanoyl-CoA <=> trans-Dec-2-enoyl-CoA + H2O (R04744, EC 4.2.1.17). Catalysed by enoyl-CoA hydratase: OJ254_02360; 3-hydroxyacyl-CoA dehydrogenase / enoyl-CoA hydratase / 3-hydroxybutyryl-CoA epimerase: OJ254_27565.
(15) (S)-Hydroxydecanoyl-CoA <=> 3-Oxodecanoyl-CoA. Reaction R04743. No gene is listed for this step.
(16) 3-Oxodecanoyl-CoA <=> Octanoyl-CoA + Acetyl-CoA. Octanoyl-CoA + Acetyl-CoA <=> CoA + 3-Oxodecanoyl-CoA (R03778, EC 2.3.1.16). Catalysed by acetyl-CoA acyltransferase: OJ254_16460, OJ254_30050.
(17) Octanoyl-CoA <=> trans-Oct-2-enoyl-CoA. Octanoyl-CoA + FAD <=> trans-Oct-2-enoyl-CoA + FADH2 (R03777, EC 1.3.8.7, 1.3.8.8). Catalysed by acyl-CoA dehydrogenase: OJ254_19890; long-chain-acyl-CoA dehydrogenase: OJ254_14405.
(18) trans-Oct-2-enoyl-CoA <=> (S)-3-Hydroxyoctanoyl-CoA. (S)-3-Hydroxyoctanoyl-CoA <=> trans-Oct-2-enoyl-CoA + H2O (R04746, EC 4.2.1.17). Catalysed by enoyl-CoA hydratase: OJ254_02360; 3-hydroxyacyl-CoA dehydrogenase / enoyl-CoA hydratase / 3-hydroxybutyryl-CoA epimerase: OJ254_27565.
(19) (S)-3-Hydroxyoctanoyl-CoA <=> 3-Oxooctanoyl-CoA. (S)-3-Hydroxyoctanoyl-CoA + NAD+ <=> 3-Oxooctanoyl-CoA + NADH + H+ (R04745, EC 1.1.1.35). Catalysed by 3-hydroxyacyl-CoA dehydrogenase / enoyl-CoA hydratase / 3-hydroxybutyryl-CoA epimerase: OJ254_27565.
(20) 3-Oxooctanoyl-CoA <=> Hexanoyl-CoA + Acetyl-CoA. Hexanoyl-CoA + Acetyl-CoA <=> CoA + 3-Oxooctanoyl-CoA (R04747, EC 2.3.1.16). Catalysed by acetyl-CoA acyltransferase: OJ254_16460, OJ254_30050.
(21) Hexanoyl-CoA <=> trans-Hex-2-enoyl-CoA. Hexanoyl-CoA + FAD <=> trans-Hex-2-enoyl-CoA + FADH2 (R04751, EC 1.3.8.7, 1.3.8.8). Catalysed by acyl-CoA dehydrogenase: OJ254_19890; long-chain-acyl-CoA dehydrogenase: OJ254_14405.
(22) trans-Hex-2-enoyl-CoA <=> (S)-Hydroxyhexanoyl-CoA. (S)-Hydroxyhexanoyl-CoA <=> trans-Hex-2-enoyl-CoA + H2O (R04749, EC 4.2.1.17). Catalysed by enoyl-CoA hydratase: OJ254_02360; 3-hydroxyacyl-CoA dehydrogenase / enoyl-CoA hydratase / 3-hydroxybutyryl-CoA epimerase: OJ254_27565.
(23) (S)-Hydroxyhexanoyl-CoA <=> 3-Oxohexanoyl-CoA. (S)-Hydroxyhexanoyl-CoA + NAD+ <=> 3-Oxohexanoyl-CoA + NADH + H+ (R04748, EC 1.1.1.35). Catalysed by 3-hydroxyacyl-CoA dehydrogenase / enoyl-CoA hydratase / 3-hydroxybutyryl-CoA epimerase: OJ254_27565.
(24) 3-Oxohexanoyl-CoA <=> Butanoyl-CoA + Acetyl-CoA. Acetyl-CoA + Butanoyl-CoA <=> CoA + 3-Oxohexanoyl-CoA (R01177, EC 2.3.1.16, 2.3.1.9). Catalysed by acetyl-CoA C-acetyltransferase: OJ254_02650, OJ254_12925, OJ254_16460, OJ254_22310, OJ254_27570; acetyl-CoA acyltransferase: OJ254_16460, OJ254_30050.
(25) Butanoyl-CoA <=> Crotonoyl-CoA. Butanoyl-CoA + FAD <=> FADH2 + Crotonoyl-CoA (R01175, EC 1.3.8.7). Catalysed by acyl-CoA dehydrogenase: OJ254_19890.
(26) Crotonoyl-CoA <=> (S)-3-Hydroxybutanoyl-CoA. (S)-3-Hydroxybutanoyl-CoA <=> Crotonoyl-CoA + H2O (R03026, EC 4.2.1.17). Catalysed by enoyl-CoA hydratase: OJ254_02360; 3-hydroxyacyl-CoA dehydrogenase / enoyl-CoA hydratase / 3-hydroxybutyryl-CoA epimerase: OJ254_27565.
(27) (S)-3-Hydroxybutanoyl-CoA <=> Acetoacetyl-CoA. (S)-3-Hydroxybutanoyl-CoA + NAD+ <=> Acetoacetyl-CoA + NADH + H+ (R01975, EC 1.1.1.35). Catalysed by 3-hydroxyacyl-CoA dehydrogenase / enoyl-CoA hydratase / 3-hydroxybutyryl-CoA epimerase: OJ254_27565.
(28) Acetoacetyl-CoA <=> Acetyl-CoA. 2 Acetyl-CoA <=> CoA + Acetoacetyl-CoA (R00238, EC 2.3.1.16, 2.3.1.9). Catalysed by acetyl-CoA C-acetyltransferase: OJ254_02650, OJ254_12925, OJ254_16460, OJ254_22310, OJ254_27570; acetyl-CoA acyltransferase: OJ254_16460, OJ254_30050.

Reaction sequence 2
(1) 5-Phospho-alpha-D-ribose 1-diphosphate + L-Glutamine <=> 5-Phosphoribosylamine. 5-Phosphoribosylamine + Diphosphate + L-Glutamate <=> L-Glutamine + 5-Phospho-alpha-D-ribose 1-diphosphate + H2O (R01072, EC 2.4.2.14). Catalysed by amidophosphoribosyltransferase: purF (OJ254_10265), purF (OJ254_19810).
(2) 5-Phosphoribosylamine <=> 5'-Phosphoribosylglycinamide. ATP + 5-Phosphoribosylamine + Glycine <=> ADP + Orthophosphate + 5'-Phosphoribosylglycinamide (R04144, EC 6.3.4.13). Catalysed by phosphoribosylamine---glycine ligase: purD (OJ254_10190).
(3) 5'-Phosphoribosylglycinamide <=> 5'-Phosphoribosyl-N-formylglycinamide. 10-Formyltetrahydrofolate + 5'-Phosphoribosylglycinamide <=> Tetrahydrofolate + 5'-Phosphoribosyl-N-formylglycinamide (R04325, EC 2.1.2.2). Catalysed by phosphoribosylglycinamide formyltransferase 1: purN (OJ254_05290), purN (OJ254_19775).
(4) 5'-Phosphoribosyl-N-formylglycinamide <=> 2-(Formamido)-N1-(5'-phosphoribosyl)acetamidine. ATP + 5'-Phosphoribosyl-N-formylglycinamide + L-Glutamine + H2O <=> ADP + Orthophosphate + 2-(Formamido)-N1-(5'-phosphoribosyl)acetamidine + L-Glutamate (R04463, EC 6.3.5.3). Catalysed by phosphoribosylformylglycinamidine synthase subunit PurS: purS (OJ254_10240), purS (OJ254_19790); phosphoribosylformylglycinamidine synthase subunit PurQ / glutaminase: purQ (OJ254_10245), purQ (OJ254_19785); phosphoribosylformylglycinamidine synthase subunit PurL: purL (OJ254_10250), purL (OJ254_19780).
(5) 2-(Formamido)-N1-(5'-phosphoribosyl)acetamidine <=> Aminoimidazole ribotide. ATP + 2-(Formamido)-N1-(5'-phosphoribosyl)acetamidine <=> ADP + Orthophosphate + Aminoimidazole ribotide (R04208, EC 6.3.3.1). Catalysed by phosphoribosylformylglycinamidine cyclo-ligase: purM (OJ254_10270), purM (OJ254_19865).
(6) Aminoimidazole ribotide <=> 5-Carboxyamino-1-(5-phospho-D-ribosyl)imidazole. ATP + Aminoimidazole ribotide + HCO3- <=> ADP + Orthophosphate + 5-Carboxyamino-1-(5-phospho-D-ribosyl)imidazole (R07404, EC 6.3.4.18). Catalysed by 5-(carboxyamino)imidazole ribonucleotide synthase: OJ254_13095.
(7) 5-Carboxyamino-1-(5-phospho-D-ribosyl)imidazole <=> 1-(5-Phospho-D-ribosyl)-5-amino-4-imidazolecarboxylate (R07405, EC 5.4.99.18). Catalysed by 5-(carboxyamino)imidazole ribonucleotide mutase: purE (OJ254_13100).
(8) 1-(5-Phospho-D-ribosyl)-5-amino-4-imidazolecarboxylate <=> 1-(5'-Phosphoribosyl)-5-amino-4-(N-succinocarboxamide)-imidazole. ATP + 1-(5-Phospho-D-ribosyl)-5-amino-4-imidazolecarboxylate + L-Aspartate <=> ADP + Orthophosphate + 1-(5'-Phosphoribosyl)-5-amino-4-(N-succinocarboxamide)-imidazole (R04591, EC 6.3.2.6). Catalysed by phosphoribosylaminoimidazole-succinocarboxamide synthase: OJ254_10215.
(9) 1-(5'-Phosphoribosyl)-5-amino-4-(N-succinocarboxamide)-imidazole <=> 1-(5'-Phosphoribosyl)-5-amino-4-imidazolecarboxamide. 1-(5'-Phosphoribosyl)-5-amino-4-(N-succinocarboxamide)-imidazole <=> Fumarate + 1-(5'-Phosphoribosyl)-5-amino-4-imidazolecarboxamide (R04559, EC 4.3.2.2). Catalysed by adenylosuccinate lyase: purB (OJ254_25105).
(10) 1-(5'-Phosphoribosyl)-5-amino-4-imidazolecarboxamide <=> 1-(5'-Phosphoribosyl)-5-formamido-4-imidazolecarboxamide. 10-Formyltetrahydrofolate + 1-(5'-Phosphoribosyl)-5-amino-4-imidazolecarboxamide <=> Tetrahydrofolate + 1-(5'-Phosphoribosyl)-5-formamido-4-imidazolecarboxamide (R04560, EC 2.1.2.3). Catalysed by phosphoribosylaminoimidazolecarboxamide formyltransferase / IMP cyclohydrolase: purH (OJ254_05285).
(11) 1-(5'-Phosphoribosyl)-5-formamido-4-imidazolecarboxamide <=> IMP. IMP + H2O <=> 1-(5'-Phosphoribosyl)-5-formamido-4-imidazolecarboxamide (R01127, EC 3.5.4.10). Catalysed by phosphoribosylaminoimidazolecarboxamide formyltransferase / IMP cyclohydrolase: purH.

Reaction sequence 3
(1) 5-Phospho-alpha-D-ribose 1-diphosphate <=> 1-(5-Phospho-D-ribosyl)-ATP. 1-(5-Phospho-D-ribosyl)-ATP + Diphosphate <=> ATP + 5-Phospho-alpha-D-ribose 1-diphosphate (R01071, EC 2.4.2.17). Catalysed by ATP phosphoribosyltransferase: hisG (OJ254_21380).
(2) 1-(5-Phospho-D-ribosyl)-ATP <=> Phosphoribosyl-AMP. 1-(5-Phospho-D-ribosyl)-ATP + H2O <=> Phosphoribosyl-AMP + Diphosphate (R04035, EC 3.6.1.31). Catalysed by phosphoribosyl-ATP pyrophosphohydrolase: OJ254_21375.
(3) Phosphoribosyl-AMP <=> 5-(5-Phospho-D-ribosylaminoformimino)-1-(5-phosphoribosyl)-imidazole-4-carboxamide. Phosphoribosyl-AMP + H2O <=> 5-(5-Phospho-D-ribosylaminoformimino)-1-(5-phosphoribosyl)-imidazole-4-carboxamide (R04037, EC 3.5.4.19). Catalysed by phosphoribosyl-AMP cyclohydrolase: hisI (OJ254_17905).
(4) 5-(5-Phospho-D-ribosylaminoformimino)-1-(5-phosphoribosyl)-imidazole-4-carboxamide <=> N-(5'-Phospho-D-1'-ribulosylformimino)-5-amino-1-(5''-phospho-D-ribosyl)-4-imidazolecarboxamide (R04640, EC 5.3.1.16). Catalysed by phosphoribosyl isomerase A: priA (OJ254_17860).
(5) N-(5'-Phospho-D-1'-ribulosylformimino)-5-amino-1-(5''-phospho-D-ribosyl)-4-imidazolecarboxamide <=> D-erythro-1-(Imidazol-4-yl)glycerol 3-phosphate. N-(5'-Phospho-D-1'-ribulosylformimino)-5-amino-1-(5''-phospho-D-ribosyl)-4-imidazolecarboxamide + L-Glutamine <=> D-erythro-1-(Imidazol-4-yl)glycerol 3-phosphate + 1-(5'-Phosphoribosyl)-5-amino-4-imidazolecarboxamide + L-Glutamate (R04558, EC 4.3.2.10). Catalysed by imidazole glycerol-phosphate synthase subunit HisF: hisF (OJ254_17870); imidazole glycerol-phosphate synthase subunit HisH: hisH (OJ254_17855).
(6) D-erythro-1-(Imidazol-4-yl)glycerol 3-phosphate <=> 3-(Imidazol-4-yl)-2-oxopropyl phosphate. D-erythro-1-(Imidazol-4-yl)glycerol 3-phosphate <=> 3-(Imidazol-4-yl)-2-oxopropyl phosphate + H2O (R03457, EC 4.2.1.19). Catalysed by imidazoleglycerol-phosphate dehydratase: hisB (OJ254_17845).
(7) 3-(Imidazol-4-yl)-2-oxopropyl phosphate <=> L-Histidinol phosphate. L-Histidinol phosphate + 2-Oxoglutarate <=> 3-(Imidazol-4-yl)-2-oxopropyl phosphate + L-Glutamate (R03243, EC 2.6.1.9). Catalysed by histidinol-phosphate aminotransferase: hisC (OJ254_08600), OJ254_17840.
(8) L-Histidinol phosphate <=> L-Histidinol. L-Histidinol phosphate + H2O <=> L-Histidinol + Orthophosphate (R03013, EC 3.1.3.15). Catalysed by histidinol-phosphatase: hisN (OJ254_03425).
(9) L-Histidinol <=> L-Histidinal. L-Histidinol + NAD+ <=> L-Histidinal + NADH + H+ (R03012, EC 1.1.1.23). Catalysed by histidinol dehydrogenase: hisD (OJ254_17835).
(10) L-Histidinal <=> L-Histidine. L-Histidinal + H2O + NAD+ <=> L-Histidine + NADH + H+ (R01163, EC 1.1.1.23). Catalysed by histidinol dehydrogenase: hisD.

Reaction sequence 4
(1) L-Glutamyl-tRNA(Glu) <=> (S)-4-Amino-5-oxopentanoate. L-Glutamyl-tRNA(Glu) + NADPH + H+ <=> (S)-4-Amino-5-oxopentanoate + tRNA(Glu) + NADP+ (R04109, EC 1.2.1.70). Catalysed by glutamyl-tRNA reductase: OJ254_10535.
(2) (S)-4-Amino-5-oxopentanoate <=> 5-Aminolevulinate. 5-Aminolevulinate <=> (S)-4-Amino-5-oxopentanoate (R02272, EC 5.4.3.8). Catalysed by glutamate-1-semialdehyde 2,1-aminomutase: hemL (OJ254_10640).
(3) 5-Aminolevulinate <=> Porphobilinogen. 2 5-Aminolevulinate <=> Porphobilinogen + 2 H2O (R00036, EC 4.2.1.24). Catalysed by porphobilinogen synthase: hemB (OJ254_10550).
(4) Porphobilinogen <=> Hydroxymethylbilane. 4 Porphobilinogen + H2O <=> Hydroxymethylbilane + 4 Ammonia (R00084, EC 2.5.1.61). Catalysed by hydroxymethylbilane synthase: hemC (OJ254_10540).
(5) Hydroxymethylbilane <=> Uroporphyrinogen III. Hydroxymethylbilane <=> Uroporphyrinogen III + H2O (R03165, EC 4.2.1.75). Catalysed by uroporphyrinogen III methyltransferase / synthase: OJ254_10545.
(6) Uroporphyrinogen III <=> Coproporphyrinogen III. Uroporphyrinogen III <=> Coproporphyrinogen III + 4 CO2 (R03197, EC 4.1.1.37). Catalysed by uroporphyrinogen decarboxylase: hemE (OJ254_30025).
(7) Coproporphyrinogen III <=> Coproporphyrin III. Coproporphyrinogen III + 3 Oxygen <=> Coproporphyrin III + 3 Hydrogen peroxide (R04178, EC 1.3.3.15). Catalysed by protoporphyrinogen/coproporphyrinogen III oxidase: hemG (OJ254_30005).
(8) Coproporphyrin III <=> Fe-coproporphyrin III. Fe-coproporphyrin III + 2 H+ <=> Coproporphyrin III + Fe2+ (R11329, EC 4.99.1.9). Catalysed by protoporphyrin/coproporphyrin ferrochelatase: OJ254_00120.
(9) Fe-coproporphyrin III <=> Heme. Fe-coproporphyrin III + 2 Hydrogen peroxide <=> Heme + 2 CO2 + 4 H2O (R11522, EC 1.3.98.5). Catalysed by hydrogen peroxide-dependent heme synthase: OJ254_30000.

Reaction sequence 5
(1) ADP <=> dADP. dADP + Thioredoxin disulfide + H2O <=> Thioredoxin + ADP (R02017, EC 1.17.4.1). Catalysed by ribonucleoside-diphosphate reductase alpha chain: OJ254_00395; ribonucleoside-diphosphate reductase beta chain: OJ254_03345.
(2) dADP <=> dATP. ATP + dADP <=> ADP + dATP (R01137, EC 2.7.4.6). Catalysed by nucleoside-diphosphate kinase: ndk (OJ254_15045).
(3) New starting compound: GDP <=> dGDP. dGDP + Thioredoxin disulfide + H2O <=> GDP + Thioredoxin (R02019, EC 1.17.4.1). Catalysed by ribonucleoside-diphosphate reductase alpha chain: OJ254_00395; ribonucleoside-diphosphate reductase beta chain: OJ254_03345.
(4) dGDP <=> dGTP. ATP + dGDP <=> ADP + dGTP (R01857, EC 2.7.4.6). Catalysed by nucleoside-diphosphate kinase: ndk.
(5) New starting compound: CDP <=> dCDP. dCDP + Thioredoxin disulfide + H2O <=> Thioredoxin + CDP (R02024, EC 1.17.4.1). Catalysed by ribonucleoside-diphosphate reductase alpha chain: OJ254_00395; ribonucleoside-diphosphate reductase beta chain: OJ254_03345.
(6) dCDP <=> dCTP. ATP + dCDP <=> ADP + dCTP (R02326, EC 2.7.4.6). Catalysed by nucleoside-diphosphate kinase: ndk.
(7) New starting compound: UDP <=> dUDP. dUDP + Thioredoxin disulfide + H2O <=> Thioredoxin + UDP (R02018, EC 1.17.4.1). Catalysed by ribonucleoside-diphosphate reductase alpha chain: OJ254_00395; ribonucleoside-diphosphate reductase beta chain: OJ254_03345.
(8) dUDP <=> dUTP. ATP + dUDP <=> ADP + dUTP (R02331, EC 2.7.4.6). Catalysed by nucleoside-diphosphate kinase: ndk.

Reaction sequence 6
(1) L-Glutamyl-tRNA(Glu) <=> (S)-4-Amino-5-oxopentanoate. Reaction R04109 (OJ254_10535), as in step 1 of reaction sequence 4.
(2) (S)-4-Amino-5-oxopentanoate <=> 5-Aminolevulinate. Reaction R02272 (hemL), as in step 2 of reaction sequence 4.
(3) 5-Aminolevulinate <=> Porphobilinogen. Reaction R00036 (hemB), as in step 3 of reaction sequence 4.
(4) Porphobilinogen <=> Hydroxymethylbilane. Reaction R00084 (hemC), as in step 4 of reaction sequence 4.
(5) Hydroxymethylbilane <=> Uroporphyrinogen III. Reaction R03165 (OJ254_10545), as in step 5 of reaction sequence 4.
(6) Uroporphyrinogen III <=> Precorrin 2. 2 S-Adenosyl-L-methionine + Uroporphyrinogen III <=> 2 S-Adenosyl-L-homocysteine + Precorrin 2 (R03194, EC 2.1.1.107). Catalysed by uroporphyrin-III C-methyltransferase / precorrin-2 dehydrogenase / sirohydrochlorin ferrochelatase: cobA (OJ254_20695); uroporphyrinogen III methyltransferase / synthase: OJ254_10545.
(7) Precorrin 2 <=> Sirohydrochlorin. Precorrin 2 + NAD+ <=> Sirohydrochlorin + NADH + H+ (R03947, EC 1.3.1.76). Catalysed by uroporphyrin-III C-methyltransferase / precorrin-2 dehydrogenase / sirohydrochlorin ferrochelatase: cobA.
(8) Sirohydrochlorin <=> Siroheme. Siroheme + 2 H+ <=> Fe2+ + Sirohydrochlorin (R02864, EC 4.99.1.4). Catalysed by uroporphyrin-III C-methyltransferase / precorrin-2 dehydrogenase / sirohydrochlorin ferrochelatase: cobA.

Reaction sequence 7
(1) D-Fructose 6-phosphate <=> D-Glucosamine 6-phosphate. L-Glutamine + D-Fructose 6-phosphate <=> L-Glutamate + D-Glucosamine 6-phosphate (R00768, EC 2.6.1.16). Catalysed by glutamine---fructose-6-phosphate transaminase (isomerizing): glmS (OJ254_11435), glmS (OJ254_14365).
(2) D-Glucosamine 6-phosphate <=> alpha-D-Glucosamine 1-phosphate. alpha-D-Glucosamine 1-phosphate <=> D-Glucosamine 6-phosphate (R02060, EC 5.4.2.10). Catalysed by phosphoglucosamine mutase: glmM (OJ254_11415).
(3) alpha-D-Glucosamine 1-phosphate <=> N-Acetyl-alpha-D-glucosamine 1-phosphate. Acetyl-CoA + alpha-D-Glucosamine 1-phosphate <=> CoA + N-Acetyl-alpha-D-glucosamine 1-phosphate (R05332, EC 2.3.1.157). Catalysed by bifunctional UDP-N-acetylglucosamine pyrophosphorylase / glucosamine-1-phosphate N-acetyltransferase: glmU (OJ254_12685).
(4) N-Acetyl-alpha-D-glucosamine 1-phosphate <=> UDP-N-acetyl-alpha-D-glucosamine. UTP + N-Acetyl-alpha-D-glucosamine 1-phosphate <=> Diphosphate + UDP-N-acetyl-alpha-D-glucosamine (R00416, EC 2.7.7.23). Catalysed by bifunctional UDP-N-acetylglucosamine pyrophosphorylase / glucosamine-1-phosphate N-acetyltransferase: glmU.
(5) UDP-N-acetyl-alpha-D-glucosamine <=> UDP-N-acetyl-3-(1-carboxyvinyl)-D-glucosamine. Phosphoenolpyruvate + UDP-N-acetyl-alpha-D-glucosamine <=> UDP-N-acetyl-3-(1-carboxyvinyl)-D-glucosamine + Orthophosphate (R00660, EC 2.5.1.7). Catalysed by UDP-N-acetylglucosamine 1-carboxyvinyltransferase: murA (OJ254_13620), OJ254_30220.
(6) UDP-N-acetyl-3-(1-carboxyvinyl)-D-glucosamine <=> UDP-N-acetylmuramate. UDP-N-acetylmuramate + NAD+ <=> UDP-N-acetyl-3-(1-carboxyvinyl)-D-glucosamine + NADH + H+ (R03191, EC 1.3.1.98). Catalysed by UDP-N-acetylmuramate dehydrogenase: OJ254_11145. Alternatively: UDP-N-acetylmuramate + NADP+ <=> UDP-N-acetyl-3-(1-carboxyvinyl)-D-glucosamine + NADPH + H+ (R03192, EC 1.3.1.98). Catalysed by UDP-N-acetylmuramate dehydrogenase: OJ254_11145.

Reaction sequence 8
(1) 2-Oxoglutarate + Enzyme N6-(lipoyl)lysine => [Dihydrolipoyllysine-residue succinyltransferase] S-succinyldihydrolipoyllysine. 2-Oxoglutarate + Thiamin diphosphate <=> 3-Carboxy-1-hydroxypropyl-ThPP + CO2 (R00621, EC 1.2.4.2). Catalysed by multifunctional 2-oxoglutarate metabolism enzyme: OJ254_03050. Then: 3-Carboxy-1-hydroxypropyl-ThPP + Enzyme N6-(lipoyl)lysine <=> [Dihydrolipoyllysine-residue succinyltransferase] S-succinyldihydrolipoyllysine + Thiamin diphosphate (R03316, EC 1.2.4.2). Catalysed by multifunctional 2-oxoglutarate metabolism enzyme: OJ254_03050. Alternatively: 2-Oxoglutarate + Enzyme N6-(lipoyl)lysine <=> [Dihydrolipoyllysine-residue succinyltransferase] S-succinyldihydrolipoyllysine + CO2 (R01700, EC 1.2.4.2). Catalysed by multifunctional 2-oxoglutarate metabolism enzyme: OJ254_03050.
(2) [Dihydrolipoyllysine-residue succinyltransferase] S-succinyldihydrolipoyllysine => Succinyl-CoA + Enzyme N6-(dihydrolipoyl)lysine. Succinyl-CoA + Enzyme N6-(dihydrolipoyl)lysine <=> CoA + [Dihydrolipoyllysine-residue succinyltransferase] S-succinyldihydrolipoyllysine (R02570, EC 2.3.1.61). Catalysed by multifunctional 2-oxoglutarate metabolism enzyme: OJ254_03050.
(3) Enzyme N6-(dihydrolipoyl)lysine <=> Enzyme N6-(lipoyl)lysine. Enzyme N6-(dihydrolipoyl)lysine + NAD+ <=> Enzyme N6-(lipoyl)lysine + NADH + H+ (R07618, EC 1.8.1.4). Catalysed by dihydrolipoyl dehydrogenase: lpdA (OJ254_17205).
Alternative to steps 1-2: 2-Oxoglutarate <=> Succinyl-CoA. 2 Reduced ferredoxin + Succinyl-CoA + CO2 + 2 H+ <=> 2 Oxidized ferredoxin + 2-Oxoglutarate + CoA (R01197, EC 1.2.7.11, 1.2.7.3). Catalysed by 2-oxoglutarate/2-oxoacid ferredoxin oxidoreductase subunit alpha: OJ254_11005; 2-oxoglutarate/2-oxoacid ferredoxin oxidoreductase subunit beta: OJ254_11000.
(4) Succinyl-CoA <=> Succinate. ATP + Succinate + CoA <=> ADP + Orthophosphate + Succinyl-CoA (R00405, EC 6.2.1.5). Catalysed by succinyl-CoA synthetase alpha subunit: sucD (OJ254_05310); succinyl-CoA synthetase beta subunit: sucC (OJ254_05315).
(5) Succinate <=> Fumarate. Quinone + Succinate <=> Hydroquinone + Fumarate (R02164, EC 1.3.5.1). Catalysed by succinate dehydrogenase flavoprotein subunit: OJ254_03980, OJ254_17880; succinate dehydrogenase iron-sulfur subunit: OJ254_03985, OJ254_04980, OJ254_17875; succinate dehydrogenase cytochrome b subunit: sdhC (OJ254_04965), OJ254_17885; succinate dehydrogenase membrane anchor subunit: OJ254_04970.
(6) Fumarate <=> (S)-Malate. (S)-Malate <=> Fumarate + H2O (R01082, EC 4.2.1.2). Catalysed by fumarate hydratase, class I: OJ254_04110.
(7) (S)-Malate <=> Oxaloacetate. (S)-Malate + NAD+ <=> Oxaloacetate + NADH + H+ (R00342, EC 1.1.1.37). Catalysed by malate dehydrogenase: OJ254_05240.

Reaction sequence 9
(1) Xanthine <=> Urate. Xanthine + NAD+ + H2O <=> Urate + NADH + H+ (R02103, EC 1.17.1.4). Catalysed by xanthine dehydrogenase YagR molybdenum-binding subunit: OJ254_26110, OJ254_26200, OJ254_29515; xanthine dehydrogenase YagS FAD-binding subunit: OJ254_26195, OJ254_29520; xanthine dehydrogenase YagT iron-sulfur-binding subunit: OJ254_26120, OJ254_26190, OJ254_29525.
(2) Urate <=> 5-Hydroxyisourate. Urate + Oxygen + H2O <=> 5-Hydroxyisourate + Hydrogen peroxide (R02106, EC 1.7.3.3). Catalysed by urate oxidase: pucL (OJ254_29170).
(3) 5-Hydroxyisourate <=> 5-Hydroxy-2-oxo-4-ureido-2,5-dihydro-1H-imidazole-5-carboxylate. 5-Hydroxyisourate + H2O <=> 5-Hydroxy-2-oxo-4-ureido-2,5-dihydro-1H-imidazole-5-carboxylate (R06601, EC 3.5.2.17). Catalysed by 5-hydroxyisourate hydrolase: uraH (OJ254_29175).
(4) 5-Hydroxy-2-oxo-4-ureido-2,5-dihydro-1H-imidazole-5-carboxylate <=> (S)-Allantoin. 5-Hydroxy-2-oxo-4-ureido-2,5-dihydro-1H-imidazole-5-carboxylate <=> (S)-Allantoin + CO2 (R06604, EC 4.1.1.97). Catalysed by 2-oxo-4-hydroxy-4-carboxy-5-ureidoimidazoline decarboxylase: OJ254_04960, uraD (OJ254_29180).
(5) (S)-Allantoin <=> Allantoate. (S)-Allantoin + H2O <=> Allantoate (R02425, EC 3.5.2.5). Catalysed by allantoinase: allB (OJ254_29080).
(6) Allantoate <=> Urea. Allantoate + H2O <=> (S)-Ureidoglycolate + Urea (R02422, EC 3.5.3.4). Catalysed by allantoicase: alc (OJ254_14880), alc (OJ254_29075).

Reaction sequence 10 (genes listed for only part of it)
(1) AMP <=> IMP. Reaction R00181. No gene is listed for this step.
(2) IMP <=> Inosine. IMP + H2O <=> Inosine + Orthophosphate (R01126, EC 3.1.3.5). Catalysed by 5'-nucleotidase: OJ254_06260; 5'-nucleotidase: OJ254_14055.
(3) From the substrate of step 1: AMP <=> Adenosine. AMP + H2O <=> Adenosine + Orthophosphate (R00183, EC 3.1.3.5). Catalysed by 5'-nucleotidase: OJ254_06260; 5'-nucleotidase: OJ254_14055.
(4) Adenosine <=> Inosine. Adenosine + H2O <=> Inosine + Ammonia (R01560, EC 3.5.4.4). Catalysed by adenosine deaminase: OJ254_04750, OJ254_22020; purine-nucleoside/S-methyl-5'-thioadenosine phosphorylase / adenosine deaminase: pgeF (OJ254_17700).
(5) Inosine <=> Hypoxanthine. Inosine + Orthophosphate <=> Hypoxanthine + alpha-D-Ribose 1-phosphate (R01863, EC 2.4.2.1). Catalysed by purine-nucleoside phosphorylase: OJ254_04670; purine-nucleoside/S-methyl-5'-thioadenosine phosphorylase / adenosine deaminase: pgeF.
(6) Hypoxanthine <=> Xanthine. Hypoxanthine + NAD+ + H2O <=> Xanthine + NADH + H+ (R01768, EC 1.17.1.4). Catalysed by xanthine dehydrogenase YagR molybdenum-binding subunit: OJ254_26110, OJ254_26200, OJ254_29515; xanthine dehydrogenase YagS FAD-binding subunit: OJ254_26195, OJ254_29520; xanthine dehydrogenase YagT iron-sulfur-binding subunit: OJ254_26120, OJ254_26190, OJ254_29525.
(7) Xanthine <=> Urate. Reaction R02103 (OJ254_26110, OJ254_26200, OJ254_29515, OJ254_26195, OJ254_29520, OJ254_26120, OJ254_26190, OJ254_29525), as in step 1 of reaction sequence 9.

Reaction sequence 11
(1) Chorismate <=> 3-[(1-Carboxyvinyl)oxy]benzoate. Chorismate <=> 3-[(1-Carboxyvinyl)oxy]benzoate + H2O (R10666, EC 4.2.1.151). Catalysed by chorismate dehydratase: OJ254_10815.
(2) 3-[(1-Carboxyvinyl)oxy]benzoate <=> 6-Amino-6-deoxyfutalosine. S-Adenosyl-L-methionine + 3-[(1-Carboxyvinyl)oxy]benzoate + H2O <=> 6-Amino-6-deoxyfutalosine + L-Methionine + HCO3- (R10667, EC 2.5.1.120). Catalysed by aminodeoxyfutalosine synthase: mqnE (OJ254_10720).
(3) 6-Amino-6-deoxyfutalosine <=> Futalosine. 6-Amino-6-deoxyfutalosine + H2O <=> Futalosine + Ammonia (R10695, EC 3.5.4.40). Catalysed by aminodeoxyfutalosine deaminase: OJ254_01030.
(4) Futalosine <=> Dehypoxanthine futalosine. Futalosine + H2O <=> Dehypoxanthine futalosine + Hypoxanthine (R08587, EC 3.2.2.26). Catalysed by futalosine hydrolase: OJ254_05780.
(5) Dehypoxanthine futalosine <=> Cyclic dehypoxanthine futalosine. Dehypoxanthine futalosine + S-Adenosyl-L-methionine <=> Cyclic dehypoxanthine futalosine + 5'-Deoxyadenosine + L-Methionine (R08588, EC 1.21.98.1). Catalysed by cyclic dehypoxanthinyl futalosine synthase: mqnC (OJ254_10825).
(6) Cyclic dehypoxanthine futalosine <=> 1,4-Dihydroxy-6-naphthoate. Cyclic dehypoxanthine futalosine <=> 1,4-Dihydroxy-6-naphthoate + Glycerone (R08589, EC 4.1.99.29). Catalysed by 5,8-dihydroxy-2-naphthoate synthase: OJ254_05785.

Reaction sequence 12
(1) Ammonia <=> L-Glutamine. ATP + L-Glutamate + Ammonia <=> ADP + Orthophosphate + L-Glutamine (R00253, EC 6.3.1.2). Catalysed by glutamine synthetase: glnA (OJ254_16895), OJ254_17035, glnA (OJ254_17125), OJ254_20405, OJ254_27135.
(2) L-Glutamine <=> Carbamoyl phosphate. 2 ATP + L-Glutamine + HCO3- + H2O <=> 2 ADP + Orthophosphate + L-Glutamate + Carbamoyl phosphate (R00575, EC 6.3.5.5). Catalysed by carbamoyl-phosphate synthase large subunit: carB (OJ254_21080); carbamoyl-phosphate synthase small subunit: carA (OJ254_21075).
(3) Carbamoyl phosphate <=> L-Citrulline. Carbamoyl phosphate + L-Ornithine <=> Orthophosphate + L-Citrulline (R01398, EC 2.1.3.3). Catalysed by ornithine carbamoyltransferase: argF (OJ254_30355).
(4) L-Citrulline <=> N-(L-Arginino)succinate. ATP + L-Citrulline + L-Aspartate <=> AMP + Diphosphate + N-(L-Arginino)succinate (R01954, EC 6.3.4.5). Catalysed by argininosuccinate synthase: OJ254_20605.
(5) N-(L-Arginino)succinate <=> L-Arginine. N-(L-Arginino)succinate <=> Fumarate + L-Arginine (R01086, EC 4.3.2.1). Catalysed by argininosuccinate lyase: argH (OJ254_20610).
(6) L-Arginine <=> CO2 + Ammonia. L-Arginine + 2 H2O <=> L-Ornithine + CO2 + 2 Ammonia (R13308, EC 3.5.3.27). Catalysed by arginine dihydrolase: OJ254_07870.

Reaction sequence 13
(1) L-Glutamate <=> N-Acetyl-L-glutamate. Acetyl-CoA + L-Glutamate <=> CoA + N-Acetyl-L-glutamate (R00259, EC 2.3.1.1). Catalysed by amino-acid N-acetyltransferase: OJ254_06935; glutamate N-acetyltransferase / amino-acid N-acetyltransferase: argJ (OJ254_20575).
(2) N-Acetyl-L-glutamate <=> N-Acetyl-L-glutamate 5-phosphate. ATP + N-Acetyl-L-glutamate <=> ADP + N-Acetyl-L-glutamate 5-phosphate (R02649, EC 2.7.2.8). Catalysed by acetylglutamate kinase: argB (OJ254_20580).
(3) N-Acetyl-L-glutamate 5-phosphate <=> N-Acetyl-L-glutamate 5-semialdehyde. N-Acetyl-L-glutamate 5-semialdehyde + Orthophosphate + NADP+ <=> N-Acetyl-L-glutamate 5-phosphate + NADPH + H+ (R03443, EC 1.2.1.38). Catalysed by N-acetyl-gamma-glutamyl-phosphate reductase: argC (OJ254_20570).
(4) N-Acetyl-L-glutamate 5-semialdehyde <=> N-Acetylornithine. N-Acetylornithine + 2-Oxoglutarate <=> N-Acetyl-L-glutamate 5-semialdehyde + L-Glutamate (R02283, EC 2.6.1.11). Catalysed by acetylornithine/N-succinyldiaminopimelate aminotransferase: OJ254_20585.
(5) N-Acetylornithine <=> L-Ornithine. N-Acetylornithine + L-Glutamate <=> L-Ornithine + N-Acetyl-L-glutamate (R02282, EC 2.3.1.35). Catalysed by glutamate N-acetyltransferase / amino-acid N-acetyltransferase: argJ.

Reaction sequence 14
(1) IMP <=> Xanthosine 5'-phosphate. IMP + NAD+ + H2O <=> Xanthosine 5'-phosphate + NADH + H+ (R01130, EC 1.1.1.205). Catalysed by IMP dehydrogenase: guaB (OJ254_11565), OJ254_11570.
(2) Xanthosine 5'-phosphate <=> GMP. ATP + Xanthosine 5'-phosphate + Ammonia <=> AMP + Diphosphate + GMP (R01230, EC 6.3.5.2). Catalysed by GMP synthase (glutamine-hydrolysing): guaA (OJ254_05465). Alternatively: ATP + Xanthosine 5'-phosphate + L-Glutamine + H2O <=> AMP + Diphosphate + GMP + L-Glutamate (R01231, EC 6.3.5.2). Catalysed by GMP synthase (glutamine-hydrolysing): guaA.
(3) GMP <=> GDP. ATP + GMP <=> ADP + GDP (R00332, EC 2.7.4.8). Catalysed by guanylate kinase: gmk (OJ254_21100).
(4) GDP <=> GTP. ATP + GDP <=> ADP + GTP (R00330, EC 2.7.4.6). Catalysed by nucleoside-diphosphate kinase: ndk.

Reaction sequence 15
(1) UMP <=> UDP. ATP + UMP <=> ADP + UDP (R00158, EC 2.7.4.22). Catalysed by uridylate kinase: pyrH (OJ254_01155).
(2) UDP <=> UTP. ATP + UDP <=> ADP + UTP (R00156, EC 2.7.4.6). Catalysed by nucleoside-diphosphate kinase: ndk.
(3) UTP <=> CTP. ATP + UTP + Ammonia <=> ADP + Orthophosphate + CTP (R00571, EC 6.3.4.2). Catalysed by CTP synthase: OJ254_19250. Alternatively: ATP + UTP + L-Glutamine + H2O <=> ADP + Orthophosphate + CTP + L-Glutamate (R00573, EC 6.3.4.2). Catalysed by CTP synthase: OJ254_19250.
(4) CTP <=> CDP. ATP + CDP <=> ADP + CTP (R00570, EC 2.7.4.6). Catalysed by nucleoside-diphosphate kinase: ndk.

Reaction sequence 16
(1) beta-D-Glucose 6-phosphate <=> D-Glucono-1,5-lactone 6-phosphate. beta-D-Glucose 6-phosphate + NADP+ <=> D-Glucono-1,5-lactone 6-phosphate + NADPH + H+ (R02736, EC 1.1.1.363, 1.1.1.49). Catalysed by glucose-6-phosphate 1-dehydrogenase: zwf (OJ254_18440). Alternatively: beta-D-Glucose 6-phosphate + NAD+ <=> D-Glucono-1,5-lactone 6-phosphate + NADH + H+ (R10907, EC 1.1.1.363). Catalysed by glucose-6-phosphate 1-dehydrogenase: zwf.
(2) D-Glucono-1,5-lactone 6-phosphate <=> 6-Phospho-D-gluconate. D-Glucono-1,5-lactone 6-phosphate + H2O <=> 6-Phospho-D-gluconate (R02035, EC 3.1.1.31). Catalysed by 6-phosphogluconolactonase: pgl (OJ254_18430); 6-phosphogluconolactonase: OJ254_27035.
(3) 6-Phospho-D-gluconate <=> D-Ribulose 5-phosphate. 6-Phospho-D-gluconate + NADP+ <=> D-Ribulose 5-phosphate + CO2 + NADPH + H+ (R01528, EC 1.1.1.44). Catalysed by 6-phosphogluconate dehydrogenase: gnd (OJ254_08930). Alternatively: 6-Phospho-D-gluconate + NAD+ <=> D-Ribulose 5-phosphate + CO2 + NADH + H+ (R10221, EC 1.1.1.343). Catalysed by 6-phosphogluconate dehydrogenase: gnd.

This pathway is Metabolic pathways - Streptomyces endophytica.
KEGG pathway seng01100
Class: Pathway map
